One subsystem of 978_or_mb1_mdr_rdr_dp_mb2_lib_bz_fix (JorgeAEP/JorgeEspejel_MasterThesis), a genome-scale metabolic model of an organism or community that the file does not name: 4 reactions and 5 genes.
The model file names no subsystems; reactions are grouped by the subsystem or pathway that their identifiers have in BiGG, VMH, KEGG or MetaCyc, so a group may be only a fragment of its pathway.

1. Formaldehyde extrusion  pp
   Formaldehyde [cytosol] + H+ [periplasm] -> Formaldehyde [periplasm] + H+ [cytosol]
   Genes: JMOCGI_03227 or JMOCGI_04423

2. Indole 3 acetic acid export  periplasm
   H+ [periplasm] + Indole 3 acetate [cytosol] -> H+ [cytosol] + Indole 3 acetate [periplasm]
   Genes: JMOCGI_03107

3. Indole transport out via proton antiport  cytosolexternal
   H+ [periplasm] + Indole [cytosol] -> H+ [cytosol] + Indole [extracellular space]
   Genes: JMOCGI_03506

4. Phenylethanol extrusiont via ABC system
   ATP [cytosol] + H2O [cytosol] + Phenylethyl alcohol [cytosol] -> ADP [cytosol] + H+ [cytosol] + Phenylethyl alcohol [extracellular space] + Phosphate [cytosol]
   Genes: JMOCGI_03615

Genes: JMOCGI_03227, JMOCGI_04423, JMOCGI_03107, JMOCGI_03506, JMOCGI_03615

Subsystem: Transport, solvent extrusion